One subsystem of Lactobacillus backii strain TMW 1.1989 (Tjmoutinho/Lactobacillus), a genome-scale metabolic model of Loigolactobacillus backii: 7 reactions and 5 genes.
The model file names no subsystems; reactions are grouped by the subsystem or pathway that their identifiers have in BiGG, VMH, KEGG or MetaCyc, so a group may be only a fragment of its pathway.

1. UDP-N-acetylmuramoyl-L-alanyl-D-glutamate:L-lysine gamma-ligase (ADP-forming), EC 6.3.2.7
   ATP + L-Lysine + UDP-N-acetylmuramoyl-L-alanyl-D-glutamate ⇌ ADP + Phosphate + H+ + UDP-N-acetylmuramoyl-L-alanyl-D-glutamyl-L-lysine  (cytosol)
   Genes: 375175_._20_._peg_._1696

2. Undecaprenyl-diphosphate phosphohydrolase, EC 3.6.1.27
   H2O + Bactoprenyl diphosphate → Phosphate + 2 H+ + Undecaprenylphosphate  (cytosol)
   Genes: 375175_._20_._peg_._611

3. UDPMurAc(oyl-L-Ala-D-gamma-Glu-L-Lys-D-Ala-D-Ala):undecaprenyl-phosphate phospho-N-acetylmuramoyl-pentapeptide-transferase, EC 2.7.8.13
   Undecaprenylphosphate + UDPMurAc(oyl-L-Ala-D-gamma-Glu-L-Lys-D-Ala-D-Ala) ⇌ UMP + MurAc(oyl-L-Ala-D-gamma-Glu-L-Lys-D-Ala-D-Ala)-diphospho- undecaprenol  (cytosol)
   Genes: 375175_._20_._peg_._2147

4. UDP-N-acetylmuramoyl-L-alanyl-gamma-D-glutamyl-meso-2,6-diaminopimeloyl-D-alanyl-D-alanine:undecaprenyl-phosphate phospho-N-acetylmuramoyl-pentapeptide-transferase, EC 2.7.8.13
   Undecaprenylphosphate + UDP-N-acetylmuramoyl-L-alanyl-D-glutamyl-6-carboxy-L-lysyl-D-alanyl- D-alanine ⇌ UMP + Undecaprenyl-diphospho-N-acetylmuramoyl-L-alanyl-D-glutamyl-meso-2-6-diaminopimeloyl-D-alanyl-D-alanine  (cytosol)
   Genes: 375175_._20_._peg_._2147

5. UDP-N-acetyl-D-glucosamine:undecaprenyl-diphospho-N-acetylmuramoyl-L-alanyl-gamma-D-glutamyl-meso-2,6-diaminopimeloyl-D-alanyl-D-alanine 4-beta-N-acetylglucosaminlytransferase, EC 2.4.1.227
   UDP-N-acetylglucosamine + Undecaprenyl-diphospho-N-acetylmuramoyl-L-alanyl-D-glutamyl-meso-2-6-diaminopimeloyl-D-alanyl-D-alanine ⇌ UDP + Undecaprenyl-diphospho-N-acetylmuramoyl--N-acetylglucosamine-L-ala-D-glu-meso-2-6-diaminopimeloyl-D-ala-D-ala  (cytosol)
   Genes: 375175_._20_._peg_._2145

6. UDP-N-acetyl-D-glucosamine:N-acetyl-alpha-D-muramyl(oyl-L-Ala-gamma-D-Glu-L-Lys-D-Ala-D-Ala)-diphosphoundecaprenol 4-beta-N-acetylglucosaminlytransferase, EC 2.4.1.227
   UDP-N-acetylglucosamine + MurAc(oyl-L-Ala-D-gamma-Glu-L-Lys-D-Ala-D-Ala)-diphospho- undecaprenol ⇌ UDP + Undecaprenyl-diphospho-N-acetylmuramoyl-(N-acetylglucosamine)-L-alanyl-gamma-D-glutamyl-L-lysyl-D-alanyl-D-alanine  (cytosol)
   Genes: 375175_._20_._peg_._2145

7. Undecaprenyl-diphospho-N-acetylmuramoyl-(N-acetylglucosamine)-L-alanyl-gamma-D-glutamyl-L-lysyl-D-alanyl-D-alanine:ammonia ligase (ADP-forming), EC 6.3.5.-
   ATP + NH3 + Undecaprenyl-diphospho-N-acetylmuramoyl-(N-acetylglucosamine)-L-alanyl-gamma-D-glutamyl-L-lysyl-D-alanyl-D-alanine → ADP + Phosphate + H+ + Undecaprenyl-diphospho-N-acetylmuramoyl-(N-acetylglucosamine)-L-alanyl-D-isoglutaminyl-L-lysyl-D-alanyl-D-alanine  (cytosol)
   Genes: 375175_._20_._peg_._1707

Genes: 375175_._20_._peg_._2145, 375175_._20_._peg_._2147, 375175_._20_._peg_._1696, 375175_._20_._peg_._1707, 375175_._20_._peg_._611

Subsystem: Peptidoglycan biosynthesis